One subsystem of Gut microbiome atlas model msp_2005, a genome-scale metabolic model of Lachnospiraceae bacterium UBA4631 (metagenomic species pangenome msp_2005): 3 reactions.
The model file names no subsystems; reactions are grouped by the subsystem or pathway that their identifiers have in BiGG, VMH, KEGG or MetaCyc, so a group may be only a fragment of its pathway.

reaction | equation | compartment | EC | gene rule | PMID
Isocitrate:NADP+ oxidoreductase (decarboxylating) | NADP + Isocitrate => NADPH + CO2 + 2-Oxoglutarate | cytosol | 1.1.1.42 | - | -
glutathione hydralase (periplasmic) | H2O + GSH <=> L-Glutamate + Cys-Gly | cytosol | 2.3.2.2, 3.4.11.4 | - | -
membrane alanyl aminopeptidase | H2O + Cys-Gly <=> Glycine + L-Cysteine | cytosol | 3.4.11.2, 3.4.11.1, 3.4.11.23, 3.4.13.3 | - | -

Subsystem: Glutathione metabolism